One subsystem of Lactobacillus backii strain TMW 1.1991 (Tjmoutinho/Lactobacillus), a genome-scale metabolic model of Loigolactobacillus backii: 7 reactions and 6 genes.
The model file names no subsystems; reactions are grouped by the subsystem or pathway that their identifiers have in BiGG, VMH, KEGG or MetaCyc, so a group may be only a fragment of its pathway.

1. L-Tyrosine:2-oxoglutarate aminotransferase, EC 2.6.1.1, 2.6.1.5, 2.6.1.57
   2-Oxoglutarate + L-Tyrosine ⇌ L-Glutamate + p-hydroxyphenylpyruvate  (cytosol)
   Genes: (375175_._21_._peg_._1586 or 375175_._21_._peg_._1712 or 375175_._21_._peg_._866 or 375175_._21_._peg_._880) or 375175_._21_._peg_._227 or 375175_._21_._peg_._2282

2. rxn03397_c, EC 2.1.1.201
   S-Adenosyl-L-methionine + 2-Octaprenyl-6-methoxy-1,4-benzoquinone → S-Adenosyl-homocysteine + H+ + 2-Octaprenyl-3-methyl-6-methoxy-1,4-benzoquinone  (cytosol)

3. 2-Octaprenyl-3-methyl-6-methoxy-1,4-benzoquinone ,NADPH2:oxygen oxidoreductase, EC 1.14.13.-
   NADPH + O2 + H+ + 2-Octaprenyl-3-methyl-6-methoxy-1,4-benzoquinone → H2O + NADP + 2-Octaprenyl-3-methyl-5-hydroxy-6-methoxy-1,4-benzoquinone  (cytosol)

4. 3-demethylubiquinone-9 3-o-methyltransferase, EC 2.1.1.64
   S-Adenosyl-L-methionine + 2-Octaprenyl-3-methyl-5-hydroxy-6-methoxy-1,4-benzoquinone → S-Adenosyl-homocysteine + H+ + Ubiquinone-8  (cytosol)

5. all-trans-octaprenyl-diphosphate:4-hydroxybenzoate 3-octaprenyltransferase, EC 2.5.1.-, 2.5.1.39
   4-Hydroxybenzoate + Farnesylfarnesylgeraniol → PPi + H+ + 3-Octaprenyl-4-hydroxybenzoate  (cytosol)

6. 3-octaprenyl-4-hydroxybenzoate carboxy-lyase, EC 4.1.1.-
   H+ + 3-Octaprenyl-4-hydroxybenzoate → CO2 + 2-Octaprenylphenol  (cytosol)

7. S-adenosyl-L-methionine:3-(all-trans-octaprenyl)benzene-1,2-diol 2-O-methyltransferase, EC 2.1.1.222
   S-Adenosyl-L-methionine + 2-Octaprenyl-6-hydroxyphenol → S-Adenosyl-homocysteine + H+ + 2-Octaprenyl-6-methoxyphenol  (cytosol)

Genes: 375175_._21_._peg_._1586, 375175_._21_._peg_._1712, 375175_._21_._peg_._866, 375175_._21_._peg_._880, 375175_._21_._peg_._227, 375175_._21_._peg_._2282

Subsystem: Ubiquinone and other terpenoid-quinone biosynthesis